iMF217_v2 (mfondi/CDKL5_recombinant_production): Exchange and demand reactions
Organism: an organism or community that the file does not name
113 reactions.

Boundary reactions, extracellular, both ways: Mg; PPi; Na+; H+; Ca2+; Sulfate; K+; L-Glutamate; Cl-; Phosphate; NH3; Fe2+; GLCN.
Boundary reactions, extracellular, leaves the system: D-Mannose; Thiamine phosphate; ocdca; L-Serine; Urea; Uridine; Deoxyinosine; Zn2+; (R)-3-Hydroxybutanoate; Co2+; L-Tyrosine; HYXN; Deoxyadenosine; Thymidine; L-Proline; Deoxycytidine; Choline; Maltose; Vitamin B12r; H2O; O2; D-Glucose; Palmitate; Cu2+; Glycine; Deoxyuridine; Galactose; Cd2+; D-Lactate; Butyrate; Myristic acid; L-Lactate; PAN; CO2; Hg2+; Cbl; Cytidine; Amylotriose; Acetoacetate; Spermidine; Uracil; Vitamin B12; Adenosine; Glycerol; Deoxyguanosine; L-Malate; Maltohexaose; fe3; L-Lysine; Inosine; Pb; Mn2+; L-Alanine; L-Aspartate; L-Leucine; L-Isoleucine; L-Methionine; L-Phenylalanine; L-Tryptophan; L-Valine; L-Arginine; L-Asparagine; L-Cysteine; L-Histidine; L-Glutamine; Ornithine; L-Threonine; Fumarate.
Boundary reactions, cytosol, leaves the system: Biomass; CoA; 5-Methylthioadenosine; Porphobilinogen; fe3; 2-Hydroxyphenylacetate.
Boundary reactions, extracellular, enters the system: Nitrate.
Boundary reactions, extracellular, closed by default: D-Mannitol; Glycerol-3-phosphate; D-glucose-6-phosphate; D-fructose-6-phosphate.
Boundary reactions, cytosol, enters the system: tRNA(Lys); tRNA(Ala); tRNA(Leu); tRNA(Phe); tRNA(Gly); tRNA(Cys); tRNA(Ser); tRNA(Arg); tRNA(His); tRNA(Gln); tRNA(Ile); tRNA(Trp); tRNA(Pro); tRNA(Asn); tRNA(Asp); tRNA(Val); tRNA(Thr); tRNA-Glu; tRNA(Met); tRNA(Tyr); 4-Amino-5-phosphomethyl-2-methylpyrimidine.